Lysine biosynthesis - Rickettsia slovaca 13-B
KEGG pathway rsv00300
Organism: Rickettsia slovaca 13-B (Prokaryotes > Bacteria > Alphaproteobacteria > Rickettsia)
Projected from a reference pathway through KEGG orthologs, so not all of it need apply to this organism.
Class: Metabolism > Amino acid metabolism

## Lysine biosynthesis, succinyl-DAP pathway, aspartate => lysine (module M00016, partly present)
(1) L-Aspartate => 4-Phospho-L-aspartate. ATP + L-Aspartate <=> ADP + 4-Phospho-L-aspartate (R00480, EC 2.7.2.4). Catalysed by aspartate kinase: lysC (Rsl_1335).
(2) 4-Phospho-L-aspartate => L-Aspartate 4-semialdehyde. L-Aspartate 4-semialdehyde + Orthophosphate + NADP+ <=> 4-Phospho-L-aspartate + NADPH + H+ (R02291, EC 1.2.1.11). Catalysed by aspartate-semialdehyde dehydrogenase: asd (Rsl_503).
(3) L-Aspartate 4-semialdehyde => (2S,4S)-4-Hydroxy-2,3,4,5-tetrahydrodipicolinate. L-Aspartate 4-semialdehyde + Pyruvate <=> (2S,4S)-4-Hydroxy-2,3,4,5-tetrahydrodipicolinate + H2O (R10147, EC 4.3.3.7). Catalysed by 4-hydroxy-tetrahydrodipicolinate synthase: dapA (Rsl_692).
(4) (2S,4S)-4-Hydroxy-2,3,4,5-tetrahydrodipicolinate => 2,3,4,5-Tetrahydrodipicolinate. 2,3,4,5-Tetrahydrodipicolinate + NAD+ + H2O <=> (2S,4S)-4-Hydroxy-2,3,4,5-tetrahydrodipicolinate + NADH + H+ (R04198, EC 1.17.1.8). Catalysed by 4-hydroxy-tetrahydrodipicolinate reductase: dapB (Rsl_225). Alternatively: 2,3,4,5-Tetrahydrodipicolinate + NADP+ + H2O <=> (2S,4S)-4-Hydroxy-2,3,4,5-tetrahydrodipicolinate + NADPH + H+ (R04199, EC 1.17.1.8). Catalysed by 4-hydroxy-tetrahydrodipicolinate reductase: dapB.
(5) 2,3,4,5-Tetrahydrodipicolinate => N-Succinyl-2-L-amino-6-oxoheptanedioate. Succinyl-CoA + 2,3,4,5-Tetrahydrodipicolinate + H2O <=> CoA + N-Succinyl-2-L-amino-6-oxoheptanedioate (R04365, EC 2.3.1.117). Catalysed by 2,3,4,5-tetrahydropyridine-2,6-dicarboxylate N-succinyltransferase: dapD (Rsl_289).
(6) N-Succinyl-2-L-amino-6-oxoheptanedioate <=> N-Succinyl-LL-2,6-diaminoheptanedioate. Reaction R04475. No gene is listed for this step.
(7) N-Succinyl-LL-2,6-diaminoheptanedioate => LL-2,6-Diaminoheptanedioate. N-Succinyl-LL-2,6-diaminoheptanedioate + H2O <=> Succinate + LL-2,6-Diaminoheptanedioate (R02734, EC 3.5.1.18). Catalysed by succinyl-diaminopimelate desuccinylase: dapE (Rsl_1537).
(8) LL-2,6-Diaminoheptanedioate <=> meso-2,6-Diaminoheptanedioate (R02735, EC 5.1.1.7). Catalysed by diaminopimelate epimerase: dapF (Rsl_671).
(9) meso-2,6-Diaminoheptanedioate => L-Lysine. Reaction R00451. No gene is listed for this step.

## Further reactions
  meso-2,6-Diaminoheptanedioate => UDP-N-acetylmuramoyl-L-alanyl-gamma-D-glutamyl-meso-2,6-diaminopimelate. ATP + UDP-N-acetylmuramoyl-L-alanyl-D-glutamate + meso-2,6-Diaminoheptanedioate <=> ADP + Orthophosphate + UDP-N-acetylmuramoyl-L-alanyl-gamma-D-glutamyl-meso-2,6-diaminopimelate (R02788, EC 6.3.2.13). Catalysed by UDP-N-acetylmuramoyl-L-alanyl-D-glutamate--2,6-diaminopimelate ligase: murE (Rsl_1049).
  UDP-N-acetylmuramoyl-L-alanyl-gamma-D-glutamyl-meso-2,6-diaminopimelate => UDP-N-acetylmuramoyl-L-alanyl-D-glutamyl-6-carboxy-L-lysyl-D-alanyl-D-alanine. ATP + UDP-N-acetylmuramoyl-L-alanyl-gamma-D-glutamyl-meso-2,6-diaminopimelate + D-Alanyl-D-alanine <=> ADP + Orthophosphate + UDP-N-acetylmuramoyl-L-alanyl-D-glutamyl-6-carboxy-L-lysyl-D-alanyl-D-alanine (R04617, EC 6.3.2.10). Catalysed by UDP-N-acetylmuramoyl-tripeptide--D-alanyl-D-alanine ligase: murF (Rsl_1048).
